One subsystem of Model Exported from COBRA Toolbox (emilpaulitz/PCM), a genome-scale metabolic model of Arabidopsis thaliana: 3 reactions and 3 genes.

- Adenosine 5-triphosphate + 2 H+, proton + Propanoate ⇌ Diphosphate, Pyrophosphate + Propionyladenylate in the chloroplast. ATP:propanoate adenylyltransferase (EC 6.2.1.1), encoded by lcl_VAHF01000009.1_prot_TXG54993.1_1480.
- CoA + 2 H+, proton + Propionyladenylate ⇌ Adenosine 5-monophosphate + Propanoyl-CoA in the chloroplast. Propionyladenylate:CoA propionyltransferase (EC 6.2.1.1), encoded by lcl_VAHF01000009.1_prot_TXG54993.1_1480.
- H+, proton + [FA0705] CoA 3:1;O2 [Malonyl-Coenzyme A] → CO2, carbon dioxide + [FA0705] CoA 2:0 [Acetyl coenzyme A] in the chloroplast. malonyl-CoA carboxy-lyase (acetyl-CoA-forming) (EC 4.1.1.9), encoded by Potri.004G005500 or Potri.011G010400. Evidence and GPR from Uniprot or BRENDA

Genes: lcl_VAHF01000009.1_prot_TXG54993.1_1480, Potri.004G005500, Potri.011G010400

Subsystem: Propanoate metabolism